gapseq_com (YunliEricHsieh/IMIC): Reactions with no subsystem (part 53 of 102)
Organism: an organism or community that the file does not name
28846 reactions and 7829 genes.

- MNXM1102128 + MNXM728115 -> MNXM1104529 + MNXM732171 in the cytosol_6. MNXR146661_c6_r, encoded by HLX48_RS11375.
- MNXM1104529 -> MNXM1100890 in the cytosol_6. MNXR146642_c6, encoded by (HLX48_RS01665 or HLX48_RS11495) and HLX48_RS01840 and HLX48_RS01845 and HLX48_RS01850 and HLX48_RS07270.
- MNXM1100890 -> MNXM1104529 in the cytosol_6. MNXR146642_c6_r, encoded by HLX48_RS03985 or HLX48_RS05015 or HLX48_RS06020 or HLX48_RS06730 or HLX48_RS08750 or HLX48_RS09450 or HLX48_RS13100.
- MNXM1104529 -> MNXM1101258 in the cytosol_6. MNXR151539_c6, encoded by HLX48_RS07955.
- H2O + MNXM1101258 -> MNXM1102128 + MNXM1105881 in the cytosol_6. MNXR152324_c6, encoded by HLX48_RS04945.
- MNXM1101258 -> MNXM1104529 in the cytosol_6. MNXR151539_c6_r, encoded by HLX48_RS12070.
- MNXM1104529 + MNXM732762 -> MNXM1102128 + MNXM739669 in the cytosol_6. MNXR151860_c6, encoded by HLX48_RS01130 or HLX48_RS01630 or HLX48_RS01780 or HLX48_RS04010 or HLX48_RS04220 or HLX48_RS04615 or HLX48_RS04805 or HLX48_RS08190 or HLX48_RS08755 or HLX48_RS08905.
- MNXM1104529 + MNXM732171 -> MNXM1102128 + MNXM728115 in the cytosol_6. MNXR146661_c6, encoded by HLX48_RS01815.
- MNXM1104529 + MNXM728567 -> MNXM1107761 + MNXM740696 in the cytosol_6. MNXR146649_c6, encoded by HLX48_RS13165.
- MNXM1093274 -> MNXM490899 + MNXM310 in the cytosol_6. MNXR100355_c6, encoded by HLX48_RS02275.
- MNXM1104555 + MNXM741339 -> MNXM1 + MNXM1103458 + MNXM726339 + MNXM729081 in the cytosol_6. MNXR145908_c6, encoded by HLX48_RS13985.
- MNXM730301 -> MNXM734590 + MNXM728662 in the cytosol_6. MNXR151401_c6, encoded by HLX48_RS05755 and HLX48_RS09160 and HLX48_RS12075.
- MNXM4269 -> MNXM1102965 in the cytosol_6. MNXR189060_c6_r, encoded by HLX48_RS01130 or HLX48_RS01630 or HLX48_RS01780 or HLX48_RS04010 or HLX48_RS04220 or HLX48_RS04615 or HLX48_RS04805 or HLX48_RS08190 or HLX48_RS08755 or HLX48_RS08905.
- MNXM735438 + 2 MNXM90 -> 2 H2O + 2 MNXM457 in the cytosol_6. MNXR132746_c6, encoded by HLX48_RS09505 and HLX48_RS09510.
- H2O + MNXM457 + MNXM601 -> MNXM1 + MNXM289 + MNXM765 in the cytosol_6. MNXR136758_c6, encoded by HLX48_RS12500.
- H2O + MNXM735438 + MNXM366 -> MNXM732620 + MNXM729302 + MNXM161 in the cytosol_6. MNXR103355_c6, encoded by HLX48_RS00690 or HLX48_RS02525.
- MNXM735438 + MNXM222 -> MNXM732620 + MNXM69 in the cytosol_6. MNXR100338_c6, encoded by HLX48_RS04040.
- MNXM735438 + MNXM90 -> MNXM732620 + MNXM457 in the cytosol_6. MNXR106793_c6, encoded by HLX48_RS11375.
- H2O + MNXM735438 + MNXM548 -> MNXM732620 + MNXM729302 + MNXM311 in the cytosol_6. MNXR103367_c6, encoded by HLX48_RS02275.
- MNXM735438 + MNXM419 -> MNXM732620 + MNXM311 in the cytosol_6. MNXR103363_c6, encoded by HLX48_RS02275.
- H2O + MNXM735438 + MNXM806 -> MNXM732620 + MNXM729302 + MNXM518 in the cytosol_6. MNXR104952_c6, encoded by HLX48_RS00860.
- H2O + MNXM735438 + MNXM603 -> MNXM732620 + MNXM729302 + MNXM479 in the cytosol_6. MNXR104996_c6, encoded by HLX48_RS12445.
- H2O + MNXM735438 + MNXM1148 -> MNXM732620 + MNXM729302 + MNXM1714 in the cytosol_6. MNXR97759_c6, encoded by HLX48_RS01130 or HLX48_RS01630 or HLX48_RS01780 or HLX48_RS04010 or HLX48_RS04220 or HLX48_RS04615 or HLX48_RS04805 or HLX48_RS08190 or HLX48_RS08755 or HLX48_RS08905.
- H2O + MNXM735438 + MNXM1106 -> MNXM732620 + MNXM729302 + MNXM310 in the cytosol_6. MNXR95149_c6, encoded by HLX48_RS09060.
- H2O + MNXM735438 + MNXM31869 -> MNXM732620 + MNXM729302 + MNXM1633 in the cytosol_6. MNXR94988_c6, encoded by ((HLX48_RS00340 or HLX48_RS00845 or HLX48_RS08855) and (HLX48_RS01130 or HLX48_RS01240 or HLX48_RS01630 or HLX48_RS01780 or HLX48_RS02135 or HLX48_RS02840 or HLX48_RS03110 or HLX48_RS03750 or HLX48_RS04010 or HLX48_RS04215 or HLX48_RS04220 or HLX48_RS04630 or HLX48_RS04610 or HLX48_RS04615 or HLX48_RS04625 or HLX48_RS04805 or HLX48_RS04810 or HLX48_RS05015 or HLX48_RS05680 or HLX48_RS08190 or HLX48_RS08360 or HLX48_RS08755 or HLX48_RS08870 or HLX48_RS08905 or HLX48_RS11130 or HLX48_RS11580 or HLX48_RS11865 or HLX48_RS12075 or HLX48_RS12415 or HLX48_RS12455 or HLX48_RS12920 or HLX48_RS13595 or HLX48_RS13870 or HLX48_RS14220) and (HLX48_RS03710 or HLX48_RS08860) and HLX48_RS09075 and HLX48_RS14520 and HLX48_RS14905) or HLX48_RS14240.
- H2O + MNXM735438 + MNXM660 -> MNXM732620 + MNXM729302 + MNXM473 in the cytosol_6. MNXR102461_c6, encoded by HLX48_RS04040.
- 3 MNXM735438 + 2 MNXM734792 -> 3 MNXM732620 + MNXM7176 in the cytosol_6. MNXR134324_c6, encoded by HLX48_RS06975.
- H2O + MNXM735438 + MNXM357 -> MNXM732620 + MNXM729302 + MNXM1057 in the cytosol_6. MNXR95082_c6, encoded by HLX48_RS07615.
- H2O + MNXM735438 + MNXM31772 -> MNXM732620 + MNXM1633 + MNXM255 in the cytosol_6. MNXR107825_c6, no gene assigned.
- H2O + MNXM735438 + MNXM1552 -> MNXM732620 + MNXM729302 + MNXM1037 in the cytosol_6. MNXR97150_c6, encoded by HLX48_RS04040.
- MNXM735438 + MNXM670 -> H2O + MNXM1 + MNXM1211 in the cytosol_6. MNXR108242_c6, encoded by HLX48_RS01130 or HLX48_RS01630 or HLX48_RS01780 or HLX48_RS04010 or HLX48_RS04220 or HLX48_RS04615 or HLX48_RS04805 or HLX48_RS08190 or HLX48_RS08755 or HLX48_RS08905.
- H2O + MNXM735438 + MNXM1153 -> MNXM732620 + MNXM729302 + MNXM1527 in the cytosol_6. MNXR95900_c6, encoded by HLX48_RS02415 and HLX48_RS05685.
- MNXM735438 + MNXM2813 -> MNXM1 + MNXM732620 + MNXM1992 in the cytosol_6. MNXR108742_c6, encoded by HLX48_RS11580 or HLX48_RS13870.
- H2O + MNXM735438 + MNXM205 -> MNXM732620 + MNXM729302 + MNXM1401 in the cytosol_6. MNXR94989_c6, encoded by HLX48_RS12735.
- H2O + MNXM735438 + MNXM733449 -> MNXM732620 + MNXM729302 + MNXM5416 in the cytosol_6. MNXR101554_c6, encoded by HLX48_RS02415 and HLX48_RS05685.
- H2O + MNXM735438 + MNXM3848 -> MNXM732620 + MNXM729302 + MNXM4183 in the cytosol_6. MNXR94931_c6, encoded by HLX48_RS02840 or HLX48_RS11865.
- H2O + MNXM735438 + MNXM734923 -> MNXM732620 + MNXM729302 + MNXM730543 in the cytosol_6. MNXR101405_c6, encoded by HLX48_RS10180.
- H2O + MNXM735438 + MNXM734904 -> MNXM732620 + MNXM255 + MNXM730543 in the cytosol_6. MNXR109199_c6, encoded by HLX48_RS10180.
- MNXM735438 + MNXM36534 -> MNXM732620 + MNXM729302 + MNXM9073 in the cytosol_6. MNXR94907_c6, encoded by HLX48_RS04955.
- MNXM735438 + MNXM3508 -> MNXM732620 + MNXM729302 + MNXM9072 in the cytosol_6. MNXR95086_c6, encoded by HLX48_RS01120.
- H2O + MNXM735438 + MNXM1321 -> MNXM732620 + MNXM729302 + MNXM2752 in the cytosol_6. MNXR111049_c6, encoded by HLX48_RS02720 or HLX48_RS08075 or HLX48_RS10870 or HLX48_RS11955 or HLX48_RS13800.
- MNXM735438 + MNXM732791 -> MNXM732620 + MNXM730326 in the cytosol_6. MNXR147254_c6, encoded by HLX48_RS07650 and HLX48_RS07655.
- H2O + MNXM735438 + MNXM1106901 -> MNXM732620 + MNXM7996 in the cytosol_6. MNXR111525_c6, encoded by HLX48_RS07115.
- H2O + MNXM735438 + MNXM758 -> MNXM732620 + MNXM6031 in the cytosol_6. MNXR111560_c6, encoded by HLX48_RS09995 or HLX48_RS13170.
- H2O + MNXM735438 + MNXM905 -> MNXM732620 + MNXM1103800 in the cytosol_6. MNXR111561_c6, encoded by HLX48_RS09995 or HLX48_RS13170.
- H2O + MNXM735438 + MNXM628 -> MNXM732620 + MNXM8212 in the cytosol_6. MNXR111562_c6, encoded by HLX48_RS09995 or HLX48_RS13170.
- H2O + 2 MNXM735438 + MNXM90 -> MNXM1 + MNXM289 + 2 MNXM732620 in the cytosol_6. MNXR111780_c6, encoded by HLX48_RS03805.
- 2 H2O + 2 MNXM735438 + MNXM1156 -> 2 MNXM732620 + MNXM8201 in the cytosol_6. MNXR111795_c6, encoded by ((HLX48_RS00340 or HLX48_RS00845 or HLX48_RS08855) and (HLX48_RS01130 or HLX48_RS01240 or HLX48_RS01630 or HLX48_RS01780 or HLX48_RS02135 or HLX48_RS02840 or HLX48_RS03110 or HLX48_RS03750 or HLX48_RS04010 or HLX48_RS04215 or HLX48_RS04220 or HLX48_RS04630 or HLX48_RS04610 or HLX48_RS04615 or HLX48_RS04625 or HLX48_RS04805 or HLX48_RS04810 or HLX48_RS05015 or HLX48_RS05680 or HLX48_RS08190 or HLX48_RS08360 or HLX48_RS08755 or HLX48_RS08870 or HLX48_RS08905 or HLX48_RS11130 or HLX48_RS11580 or HLX48_RS11865 or HLX48_RS12075 or HLX48_RS12415 or HLX48_RS12455 or HLX48_RS12920 or HLX48_RS13595 or HLX48_RS13870 or HLX48_RS14220) and (HLX48_RS03710 or HLX48_RS08860) and HLX48_RS09075 and HLX48_RS14520 and HLX48_RS14905) or HLX48_RS14240.
- H2O + MNXM735438 + MNXM7300 -> MNXM732620 + MNXM729302 + MNXM3565 in the cytosol_6. MNXR97217_c6, encoded by ((HLX48_RS00340 or HLX48_RS00845 or HLX48_RS08855) and (HLX48_RS01130 or HLX48_RS01240 or HLX48_RS01630 or HLX48_RS01780 or HLX48_RS02135 or HLX48_RS02840 or HLX48_RS03110 or HLX48_RS03750 or HLX48_RS04010 or HLX48_RS04215 or HLX48_RS04220 or HLX48_RS04630 or HLX48_RS04610 or HLX48_RS04615 or HLX48_RS04625 or HLX48_RS04805 or HLX48_RS04810 or HLX48_RS05015 or HLX48_RS05680 or HLX48_RS08190 or HLX48_RS08360 or HLX48_RS08755 or HLX48_RS08870 or HLX48_RS08905 or HLX48_RS11130 or HLX48_RS11580 or HLX48_RS11865 or HLX48_RS12075 or HLX48_RS12415 or HLX48_RS12455 or HLX48_RS12920 or HLX48_RS13595 or HLX48_RS13870 or HLX48_RS14220) and (HLX48_RS03710 or HLX48_RS08860) and HLX48_RS09075 and HLX48_RS14520 and HLX48_RS14905) or HLX48_RS14240.
- 4 MNXM735438 + 2 MNXM734792 -> 2 MNXM1 + 2 MNXM732620 + 2 MNXM1107908 + MNXM7176 in the cytosol_6. MNXR191237_c6, encoded by HLX48_RS00050 or HLX48_RS05730.
- H2O + MNXM735438 + MNXM146538 -> MNXM732620 + MNXM3565 + MNXM796 in the cytosol_6. MNXR111897_c6, encoded by HLX48_RS14025.
- H2O + MNXM735438 + MNXM5122 -> MNXM732620 + MNXM255 + MNXM3565 in the cytosol_6. MNXR111898_c6, encoded by HLX48_RS04115.
- MNXM738702 + MNXM735438 + MNXM1174 -> H2O + MNXM5 + MNXM1107209 in the cytosol_6. MNXR191156_c6, encoded by HLX48_RS02900.
- MNXM738702 + MNXM735438 + MNXM730282 -> H2O + MNXM5 + MNXM730275 in the cytosol_6. MNXR102266_c6, encoded by HLX48_RS06795.
- MNXM738112 -> H2O + MNXM737888 in the cytosol_6. MNXR111672_c6_r, encoded by HLX48_RS00050 or HLX48_RS05660 or HLX48_RS09700 or HLX48_RS12780 or HLX48_RS13555.
- H2O + MNXM737888 -> MNXM738112 in the cytosol_6. MNXR111672_c6, encoded by HLX48_RS00380.
- MNXM1106160 + MNXM732966 -> MNXM727276 + MNXM731669 in the cytosol_6. MNXR136208_c6, encoded by HLX48_RS01530.
- MNXM252 + MNXM232 -> MNXM235 + MNXM191 in the cytosol_6. MNXR97418_c6, encoded by HLX48_RS02415 and HLX48_RS05685.
- MNXM1104453 + MNXM235 -> MNXM1 + MNXM11 + MNXM1103557 in the cytosol_6. MNXR188600_c6, encoded by HLX48_RS04080.
- MNXM252 + MNXM12236 -> MNXM235 + MNXM89812 in the cytosol_6. MNXR137644_c6, encoded by HLX48_RS06435 or HLX48_RS07515 or HLX48_RS10060.
- MNXM252 + MNXM1755 -> MNXM235 + MNXM1843 in the cytosol_6. MNXR137645_c6, encoded by HLX48_RS10055.
- MNXM252 + MNXM740100 -> MNXM235 + MNXM376 in the cytosol_6. MNXR137904_c6, encoded by HLX48_RS01375 and HLX48_RS01370 and HLX48_RS10715.
- MNXM3963 -> H2O + MNXM1092518 in the cytosol_6. MNXR173260_c6, encoded by HLX48_RS05240 or HLX48_RS05680 or HLX48_RS08870 or HLX48_RS12455.
- H2O + MNXM1092518 -> MNXM1107753 in the cytosol_6. MNXR154367_c6_r, no gene assigned.
- MNXM1107753 -> H2O + MNXM1092518 in the cytosol_6. MNXR154367_c6, encoded by HLX48_RS04430.
- H2O + MNXM1092518 -> MNXM89661 in the cytosol_6. MNXR191427_c6_r, encoded by HLX48_RS11120.
- MNXM89661 -> H2O + MNXM1092518 in the cytosol_6. MNXR191427_c6, encoded by HLX48_RS02410.
- H2O + MNXM1092518 -> MNXM162 in the cytosol_6. MNXR191428_c6_r, encoded by HLX48_RS04365.
- MNXM162 -> H2O + MNXM1092518 in the cytosol_6. MNXR191428_c6, encoded by HLX48_RS05240 or HLX48_RS05680 or HLX48_RS08870 or HLX48_RS12455.
- H2O + MNXM1092518 -> MNXM3963 in the cytosol_6. MNXR173260_c6_r, encoded by HLX48_RS09855.
- MNXM3963 -> MNXM1107753 in the cytosol_6. MNXR173177_c6_r, encoded by HLX48_RS04365 or HLX48_RS11580 or HLX48_RS13870.
- MNXM1107753 -> MNXM162 in the cytosol_6. MNXR191572_c6, encoded by HLX48_RS11400.
- MNXM162 -> MNXM1107753 in the cytosol_6. MNXR191572_c6_r, encoded by HLX48_RS07995 or HLX48_RS08000.
- MNXM1107753 -> MNXM3963 in the cytosol_6. MNXR173177_c6, encoded by HLX48_RS04365.
- MNXM89661 -> MNXM1107753 in the cytosol_6. MNXR191571_c6_r, encoded by HLX48_RS02275.
- MNXM145 -> MNXM1104056 in the cytosol_6. MNXR189850_c6_r, encoded by HLX48_RS01135.
- MNXM1104056 + MNXM1108350 -> MNXM256 + MNXM733314 in the cytosol_6. MNXR143595_c6_r, encoded by HLX48_RS02885.
- MNXM733314 -> MNXM739659 in the cytosol_6. MNXR151867_c6, encoded by HLX48_RS04070.
- MNXM739659 -> MNXM733314 in the cytosol_6. MNXR151867_c6_r, encoded by HLX48_RS10630.
- MNXM145 -> MNXM1137677 in the cytosol_6. MNXR95132_c6_r, encoded by HLX48_RS02275.
- MNXM1137677 -> MNXM145 in the cytosol_6. MNXR95132_c6, encoded by HLX48_RS11375.
- MNXM737787 + MNXM1103753 -> H2O + MNXM29 + MNXM1103747 in the cytosol_6. MNXR112540_c6, encoded by HLX48_RS10180.
- MNXM738702 + MNXM618 -> MNXM5 + MNXM727276 + MNXM69 in the cytosol_6. MNXR106544_c6_r, encoded by HLX48_RS03985 or HLX48_RS05015 or HLX48_RS06730 or HLX48_RS08750 or HLX48_RS09450 or HLX48_RS13100.
- MNXM1104721 -> H2O + MNXM1104717 in the cytosol_6. MNXR153431_c6, encoded by HLX48_RS06795.
- H2O + MNXM1104717 -> MNXM1104721 in the cytosol_6. MNXR153431_c6_r, encoded by HLX48_RS01130 or HLX48_RS01630 or HLX48_RS01780 or HLX48_RS04010 or HLX48_RS04220 or HLX48_RS04615 or HLX48_RS04805 or HLX48_RS08190 or HLX48_RS08755 or HLX48_RS08905 or HLX48_RS12920.
- MNXM5741 + MNXM9620 -> MNXM1 + MNXM727276 + MNXM6580 in the cytosol_6. MNXR136210_c6, encoded by HLX48_RS13985.
- MNXM5742 + MNXM9603 -> MNXM1 + MNXM727276 + MNXM6573 in the cytosol_6. MNXR136211_c6, encoded by HLX48_RS13985.
- MNXM5746 + MNXM9621 -> MNXM1 + MNXM727276 + MNXM6581 in the cytosol_6. MNXR136215_c6, no gene assigned.
- MNXM5744 + MNXM9622 -> MNXM1 + MNXM727276 + MNXM6582 in the cytosol_6. MNXR136213_c6, encoded by HLX48_RS13985.
- MNXM5745 + MNXM9604 -> MNXM1 + MNXM727276 + MNXM6574 in the cytosol_6. MNXR136214_c6, encoded by HLX48_RS13985.
- MNXM5743 + MNXM9623 -> MNXM1 + MNXM727276 + MNXM6583 in the cytosol_6. MNXR136212_c6, encoded by HLX48_RS13985.
- cpd90018 -> MNXM11374 in the cytosol_6. rxn90105_c6, no gene assigned.
- MNXM11374 -> cpd90018 in the cytosol_6. rxn90105_c6_r, no gene assigned.
- MNXM1105731 + MNXM737825 -> H2O + MNXM88338 in the cytosol_6. MNXR152193_c6, encoded by (HLX48_RS03605 or HLX48_RS03620 or HLX48_RS06045 or HLX48_RS07210 or HLX48_RS09040) and HLX48_RS06055 and HLX48_RS09030 and HLX48_RS13940 and HLX48_RS13945.
- H2O + MNXM88338 -> MNXM1104679 + MNXM88341 in the cytosol_6. MNXR189592_c6, encoded by HLX48_RS04645.
- MNXM1104679 + MNXM88341 -> H2O + MNXM88338 in the cytosol_6. MNXR189592_c6_r, encoded by HLX48_RS05660.
- MNXM1104679 + MNXM738662 -> H2O + MNXM741013 in the cytosol_6. MNXR152207_c6_r, encoded by HLX48_RS06435 or HLX48_RS10060 or HLX48_RS10055 or HLX48_RS10750 or HLX48_RS14025.
- H2O + MNXM741013 -> MNXM1105731 + MNXM738656 in the cytosol_6. MNXR145563_c6, encoded by (HLX48_RS03605 or HLX48_RS03620 or HLX48_RS06045 or HLX48_RS07210 or HLX48_RS09040) and HLX48_RS06055 and HLX48_RS09030 and HLX48_RS13940 and HLX48_RS13945.
- MNXM1105731 + MNXM730139 -> H2O + MNXM87121 in the cytosol_6. MNXR152195_c6, encoded by (HLX48_RS03605 or HLX48_RS03620 or HLX48_RS06045 or HLX48_RS07210 or HLX48_RS09040) and HLX48_RS06055 and HLX48_RS09030 and HLX48_RS13940 and HLX48_RS13945.
- MNXM1105731 -> MNXM1105732 in the cytosol_6. MNXR95693_c6_r, encoded by HLX48_RS11120.
- MNXM1105731 + MNXM738656 -> H2O + MNXM741013 in the cytosol_6. MNXR145563_c6_r, encoded by HLX48_RS09855.
- H2O + MNXM741013 -> MNXM1104679 + MNXM738662 in the cytosol_6. MNXR152207_c6, encoded by HLX48_RS05345 or HLX48_RS05730.
- H2O + MNXM738662 -> MNXM1105731 + MNXM741015 in the cytosol_6. MNXR152199_c6, encoded by ((HLX48_RS03605 or HLX48_RS03620 or HLX48_RS06045 or HLX48_RS07210 or HLX48_RS09040) and HLX48_RS06055 and HLX48_RS09030 and HLX48_RS13940 and HLX48_RS13945) or HLX48_RS05520.
- MNXM1105731 + MNXM741018 -> H2O + MNXM738656 in the cytosol_6. MNXR152197_c6_r, encoded by HLX48_RS04365.
- H2O + MNXM738656 -> MNXM1105731 + MNXM741018 in the cytosol_6. MNXR152197_c6, encoded by (HLX48_RS03605 or HLX48_RS03620 or HLX48_RS06045 or HLX48_RS07210 or HLX48_RS09040) and HLX48_RS06055 and HLX48_RS09030 and HLX48_RS13940 and HLX48_RS13945.
- MNXM1105731 + MNXM741015 -> H2O + MNXM738662 in the cytosol_6. MNXR152199_c6_r, encoded by HLX48_RS14025.
- MNXM1105731 + MNXM741015 -> H2O + MNXM741018 in the cytosol_6. MNXR152205_c6_r, encoded by HLX48_RS14025.
- H2O + MNXM741018 -> MNXM1105731 + MNXM741015 in the cytosol_6. MNXR152205_c6, encoded by HLX48_RS02110 or HLX48_RS06450 or HLX48_RS07510 or HLX48_RS13800.
- MNXM1105731 + MNXM741020 -> H2O + MNXM741015 in the cytosol_6. MNXR152209_c6_r, encoded by HLX48_RS07185 or HLX48_RS10590.
- H2O + MNXM741015 -> MNXM1105731 + MNXM741020 in the cytosol_6. MNXR152209_c6, encoded by HLX48_RS02995.
- MNXM741109 -> MNXM730929 in the cytosol_6. MNXR113536_c6_r, encoded by HLX48_RS05685 and HLX48_RS08515.
- MNXM730929 -> MNXM741109 in the cytosol_6. MNXR113536_c6, encoded by HLX48_RS14025.
- MNXM729189 -> H2O + MNXM728530 in the cytosol_6. MNXR147748_c6, encoded by HLX48_RS02840 or HLX48_RS11865.
- H2O + MNXM728530 -> MNXM729189 in the cytosol_6. MNXR147748_c6_r, encoded by HLX48_RS06835.
- H2O + MNXM1105905 -> 2 MNXM1 + MNXM727276 + MNXM1105920 in the cytosol_6. MNXR173332_c6, encoded by (HLX48_RS00390 or HLX48_RS05575) and HLX48_RS01375 and HLX48_RS02190.
- MNXM1105905 -> H2O + MNXM1 + MNXM1104781 in the cytosol_6. MNXR189353_c6_r, encoded by HLX48_RS01130 or HLX48_RS01630 or HLX48_RS01780 or HLX48_RS04010 or HLX48_RS04220 or HLX48_RS04615 or HLX48_RS04805 or HLX48_RS08190 or HLX48_RS08755.
- MNXM1104453 + MNXM736126 -> MNXM1 + MNXM11 + MNXM1103365 in the cytosol_6. MNXR152885_c6, encoded by HLX48_RS14135.
- MNXM1104453 + MNXM1993 -> MNXM11 + MNXM6123 in the cytosol_6. MNXR190472_c6, encoded by HLX48_RS03805.
- MNXM1104453 + MNXM1156 -> MNXM11 + MNXM3196 in the cytosol_6. MNXR190476_c6, encoded by HLX48_RS01130 or HLX48_RS01630 or HLX48_RS01780 or HLX48_RS04010 or HLX48_RS04220 or HLX48_RS04615 or HLX48_RS04805 or HLX48_RS08190 or HLX48_RS08755 or HLX48_RS08905.
- MNXM1104453 + MNXM1413 -> MNXM11 + MNXM6953 in the cytosol_6. MNXR111796_c6, encoded by HLX48_RS04810.
- MNXM1104453 + MNXM740930 -> MNXM11 + MNXM5574 in the cytosol_6. MNXR146535_c6, encoded by HLX48_RS09630.
- MNXM1104453 + MNXM736127 -> MNXM1 + MNXM11 + MNXM1103365 in the cytosol_6. MNXR152886_c6_r, encoded by HLX48_RS09855.
- MNXM1489 -> MNXM1455 in the cytosol_6. MNXR103156_c6, encoded by HLX48_RS00955 or HLX48_RS02400.
- MNXM1455 -> MNXM1489 in the cytosol_6. MNXR103156_c6_r, encoded by HLX48_RS00950.
- H2O + MNXM1101868 -> MNXM1104518 in the cytosol_6. MNXR188247_c6, encoded by HLX48_RS00875 or HLX48_RS02405 or HLX48_RS04335 or HLX48_RS05570.
- MNXM1104518 -> H2O + MNXM1101868 in the cytosol_6. MNXR188247_c6_r, encoded by HLX48_RS06910.
- MNXM726277 -> MNXM490899 + MNXM736417 in the cytosol_6. MNXR146810_c6_r, encoded by HLX48_RS12375.
- MNXM1105762 + MNXM736417 + MNXM300 -> H2O + MNXM1 + MNXM1105937 + MNXM464 in the cytosol_6. MNXR153376_c6_r, encoded by HLX48_RS06915.
- H2O + MNXM286 -> MNXM1 + MNXM9 + MNXM735047 in the cytosol_6. MNXR102042_c6, encoded by HLX48_RS13940.
- MNXM1107192 -> H2O + MNXM737340 in the cytosol_6. MNXR99705_c6, encoded by HLX48_RS07615.
- H2O + MNXM737340 -> MNXM1107192 in the cytosol_6. MNXR99705_c6_r, encoded by HLX48_RS09450.
- MNXM1107192 + MNXM1106720 -> MNXM1137670 + MNXM736965 in the cytosol_6. MNXR148097_c6, no gene assigned.
- MNXM1137670 + MNXM736965 -> MNXM1107192 + MNXM1106720 in the cytosol_6. MNXR148097_c6_r, encoded by HLX48_RS00935 or HLX48_RS05240 or HLX48_RS05680 or HLX48_RS08870 or HLX48_RS11690 or HLX48_RS12455.
- MNXM1107192 + MNXM1106720 -> MNXM1105026 + MNXM736965 in the cytosol_6. MNXR173330_c6, encoded by (HLX48_RS02410 and HLX48_RS05685) or HLX48_RS04315.
- MNXM6568 + MNXM1105026 -> 2 MNXM1104180 in the cytosol_6. MNXR173072_c6_r, encoded by HLX48_RS04365 or HLX48_RS11580 or HLX48_RS13870.
- H2O + MNXM1104180 -> MNXM1137670 + MNXM729613 in the cytosol_6. MNXR146419_c6, encoded by HLX48_RS00680.
- 2 MNXM1104180 -> MNXM6568 + MNXM1105026 in the cytosol_6. MNXR173072_c6, encoded by HLX48_RS10100.
- MNXM1105026 + MNXM736965 -> MNXM1107192 + MNXM1106720 in the cytosol_6. MNXR173330_c6_r, encoded by HLX48_RS05810.
- MNXM1107192 + MNXM1106720 -> MNXM736965 + MNXM1105027 in the cytosol_6. MNXR173331_c6, encoded by HLX48_RS12735.
- MNXM6568 + MNXM1105027 -> 2 MNXM1104180 in the cytosol_6. MNXR173073_c6_r, encoded by HLX48_RS02275.
- 2 MNXM1104180 -> MNXM6568 + MNXM1105027 in the cytosol_6. MNXR173073_c6, encoded by HLX48_RS10725.
- MNXM736965 + MNXM1105027 -> MNXM1107192 + MNXM1106720 in the cytosol_6. MNXR173331_c6_r, encoded by HLX48_RS01130 or HLX48_RS01780 or HLX48_RS04220 or HLX48_RS04615 or HLX48_RS08190 or HLX48_RS08755 or HLX48_RS08905.
- MNXM1107192 + MNXM232 -> MNXM46 + MNXM191 in the cytosol_6. MNXR101440_c6, encoded by HLX48_RS05520.
- MNXM1107192 + MNXM509 -> MNXM46 + MNXM223 in the cytosol_6. MNXR101441_c6, encoded by HLX48_RS05520.
- MNXM1107192 + MNXM727389 -> MNXM46 + MNXM7517 in the cytosol_6. MNXR145569_c6, encoded by HLX48_RS03705.
- H2O + MNXM1104180 -> MNXM729613 + MNXM1105026 in the cytosol_6. MNXR173117_c6, encoded by HLX48_RS04365 or HLX48_RS11580 or HLX48_RS13870.
- H2O + MNXM1104180 -> MNXM729613 + MNXM1105027 in the cytosol_6. MNXR173118_c6, encoded by HLX48_RS04365 or HLX48_RS11580 or HLX48_RS13870.
- MNXM737340 + MNXM739527 -> MNXM722743 in the cytosol_6. MNXR138059_c6_r, encoded by HLX48_RS06905.
- MNXM722743 -> MNXM737340 + MNXM739527 in the cytosol_6. MNXR138059_c6, encoded by HLX48_RS03870.
- MNXM729261 + MNXM729350 -> MNXM1 + MNXM727276 + MNXM1107828 in the cytosol_6. MNXR147580_c6, encoded by HLX48_RS14295.
- H2O + MNXM740943 -> MNXM1 + MNXM9 + MNXM725992 in the cytosol_6. MNXR147494_c6, encoded by HLX48_RS01330 and HLX48_RS05070 and HLX48_RS05075.
- H2O + MNXM740943 -> MNXM1 + MNXM9 + MNXM90562 in the cytosol_6. MNXR136187_c6, encoded by HLX48_RS03455.
- H2O + MNXM728548 -> MNXM1 + MNXM740696 + MNXM314 in the cytosol_6. MNXR150158_c6, encoded by HLX48_RS00875 or HLX48_RS02405 or HLX48_RS04335 or HLX48_RS05570.
- H2O + MNXM729261 -> 2 MNXM1 + MNXM727276 + MNXM739620 in the cytosol_6. MNXR146906_c6, encoded by HLX48_RS02840 or HLX48_RS11865.
- 3 H2O + MNXM1103553 -> 3 MNXM1 + MNXM11 + MNXM39 + MNXM1103734 in the cytosol_6. MNXR188167_c6, encoded by HLX48_RS05945 or HLX48_RS09075.
- H2O + MNXM1103553 -> 2 MNXM1 + MNXM11 + MNXM1101285 in the cytosol_6. MNXR188543_c6, encoded by HLX48_RS03210.
- H2O + MNXM1103553 -> MNXM1 + MNXM1103590 in the cytosol_6. MNXR189537_c6, encoded by HLX48_RS12450.
- 3 H2O + MNXM1103553 -> 2 MNXM1 + 2 MNXM9 + MNXM2470 in the cytosol_6. MNXR110978_c6, encoded by ((HLX48_RS00140 or HLX48_RS00305 or HLX48_RS00535 or HLX48_RS01735 or HLX48_RS02110 or HLX48_RS02595 or HLX48_RS02985 or HLX48_RS03990 or HLX48_RS04415 or HLX48_RS05260 or HLX48_RS06190 or HLX48_RS07510 or HLX48_RS08045 or HLX48_RS09795 or HLX48_RS10370 or HLX48_RS13500) and (HLX48_RS06440 or HLX48_RS07515)) or HLX48_RS00255 or HLX48_RS06435 or HLX48_RS10055 or HLX48_RS12085.
- MNXM1103553 + MNXM92760 -> MNXM1 + MNXM11 + MNXM92324 in the cytosol_6. MNXR108458_c6, encoded by HLX48_RS03160.
- MNXM1102072 + MNXM92324 -> MNXM1102167 + MNXM92449 in the cytosol_6. MNXR108440_c6, encoded by HLX48_RS09260 and HLX48_RS09265.
- MNXM1104204 -> H2O + MNXM1792 in the cytosol_6. MNXR145622_c6, encoded by HLX48_RS14520 and HLX48_RS14530.
- H2O + MNXM1792 -> MNXM1104204 in the cytosol_6. MNXR145622_c6_r, encoded by HLX48_RS10005.
- MNXM83 + MNXM811 -> MNXM1 + MNXM11 + MNXM741170 in the cytosol_6. MNXR110950_c6, encoded by HLX48_RS06930.
- MNXM164 + MNXM741170 -> MNXM1 + MNXM11 + MNXM733462 in the cytosol_6. MNXR110956_c6, encoded by HLX48_RS01690.
- MNXM1103344 + 7 MNXM83 -> 7 MNXM1 + 7 MNXM11 + MNXM731628 in the cytosol_6. MNXR153395_c6, encoded by HLX48_RS12810.
- MNXM83 + MNXM731628 -> MNXM1 + MNXM11 + MNXM1137674 in the cytosol_6. MNXR110952_c6, encoded by HLX48_RS09380.
- 7 MNXM83 + MNXM100 -> 7 MNXM1 + 7 MNXM11 + MNXM741170 in the cytosol_6. MNXR112685_c6, encoded by HLX48_RS09785 or HLX48_RS11130.
- MNXM83 + MNXM7287 -> 3 MNXM1 + MNXM11 + MNXM731628 in the cytosol_6. MNXR112252_c6, no gene assigned.
- MNXM83 + MNXM7288 -> MNXM1 + MNXM11 + MNXM7287 in the cytosol_6. MNXR112251_c6, no gene assigned.
- MNXM83 + MNXM7285 -> MNXM1 + MNXM11 + MNXM7288 in the cytosol_6. MNXR112250_c6, no gene assigned.
- MNXM83 + MNXM7286 -> MNXM1 + MNXM11 + MNXM7285 in the cytosol_6. MNXR112249_c6, encoded by HLX48_RS01130 or HLX48_RS01780 or HLX48_RS04220 or HLX48_RS04615 or HLX48_RS08190 or HLX48_RS08755 or HLX48_RS08905.
- MNXM1102072 + MNXM741386 -> MNXM1102167 + MNXM739987 in the cytosol_6. MNXR146260_c6, encoded by HLX48_RS08810.
- MNXM1102072 + MNXM5121 -> MNXM1 + MNXM1102167 + MNXM4488 in the cytosol_6. MNXR188926_c6, encoded by HLX48_RS02135.
- MNXM1102072 + MNXM90444 -> MNXM1 + MNXM1102167 + MNXM1104227 in the cytosol_6. MNXR189261_c6, encoded by HLX48_RS13985.
- MNXM1102072 + MNXM740279 -> MNXM1 + MNXM1102167 + MNXM1104922 in the cytosol_6. MNXR146991_c6, encoded by HLX48_RS04365.
- MNXM1102072 + MNXM736936 -> MNXM1 + MNXM1102167 + MNXM736934 in the cytosol_6. MNXR173584_c6, encoded by HLX48_RS08815.
- MNXM1202 -> H2O + MNXM94056 in the cytosol_6. MNXR97360_c6, encoded by HLX48_RS14625.
- MNXM727528 -> H2O + MNXM1212 in the cytosol_6. MNXR148517_c6_r, encoded by HLX48_RS10140.
- MNXM1422 -> H2O + MNXM1456 in the cytosol_6. MNXR100813_c6, encoded by HLX48_RS02250 and HLX48_RS02255.
- H2O + MNXM1104555 -> MNXM9 + MNXM1103086 in the cytosol_6. MNXR190738_c6, encoded by HLX48_RS00085.
- H2O + MNXM1104673 -> MNXM1103908 in the cytosol_6. MNXR188239_c6_r, encoded by HLX48_RS05685.
- MNXM1103908 -> H2O + MNXM1104673 in the cytosol_6. MNXR188239_c6, encoded by HLX48_RS04320.
- H2O + MNXM1103908 -> 2 MNXM1 + MNXM727276 + MNXM872 in the cytosol_6. MNXR107991_c6, encoded by HLX48_RS04960.
- H2O + MNXM1103908 -> 2 MNXM1 + MNXM727276 + MNXM872 in the cytosol_6. MNXR190438_c6, encoded by HLX48_RS00015 or HLX48_RS02945.
- H2O + MNXM729018 -> MNXM1 + MNXM9 + MNXM735704 in the cytosol_6. MNXR147611_c6, encoded by ((HLX48_RS00340 or HLX48_RS00845 or HLX48_RS08855) and (HLX48_RS01130 or HLX48_RS01240 or HLX48_RS01630 or HLX48_RS01780 or HLX48_RS02135 or HLX48_RS02840 or HLX48_RS03110 or HLX48_RS03750 or HLX48_RS04010 or HLX48_RS04215 or HLX48_RS04220 or HLX48_RS04630 or HLX48_RS04610 or HLX48_RS04615 or HLX48_RS04625 or HLX48_RS04805 or HLX48_RS04810 or HLX48_RS05015 or HLX48_RS05680 or HLX48_RS08190 or HLX48_RS08360 or HLX48_RS08755 or HLX48_RS08870 or HLX48_RS08905 or HLX48_RS11130 or HLX48_RS11580 or HLX48_RS11865 or HLX48_RS12075 or HLX48_RS12415 or HLX48_RS12455 or HLX48_RS12920 or HLX48_RS13595 or HLX48_RS13870 or HLX48_RS14220) and (HLX48_RS03710 or HLX48_RS08860) and HLX48_RS09075 and HLX48_RS14520 and HLX48_RS14905) or HLX48_RS14240.
- MNXM1104724 -> H2O + MNXM1106007 in the cytosol_6. MNXR153432_c6, encoded by HLX48_RS02410 and HLX48_RS05685.
- H2O + MNXM1106007 -> MNXM1104724 in the cytosol_6. MNXR153432_c6_r, encoded by HLX48_RS06795.
- H2O + MNXM728618 -> MNXM1 + MNXM740696 + MNXM1043 in the cytosol_6. MNXR150155_c6, encoded by HLX48_RS00875 or HLX48_RS02405 or HLX48_RS04335 or HLX48_RS05570.
- H2O + MNXM1103428 -> 2 MNXM1 + MNXM11 + MNXM1101868 in the cytosol_6. MNXR188549_c6, encoded by (HLX48_RS01155 or HLX48_RS02180) and HLX48_RS14230.
- MNXM728540 + MNXM91491 -> MNXM1 + MNXM740696 + MNXM4090 in the cytosol_6. MNXR150066_c6, encoded by HLX48_RS00935 or HLX48_RS05240 or HLX48_RS05680 or HLX48_RS08870 or HLX48_RS11690 or HLX48_RS12455.
- H2O + MNXM728540 -> MNXM1 + MNXM740696 + MNXM750 in the cytosol_6. MNXR150153_c6, encoded by HLX48_RS00875 or HLX48_RS02405 or HLX48_RS04335 or HLX48_RS05570.
- H2O + MNXM394 -> MNXM1 + MNXM9 + MNXM152 in the cytosol_6. MNXR102048_c6, encoded by HLX48_RS08390 and HLX48_RS08380.
- H2O + MNXM726235 -> MNXM1 + MNXM740696 + MNXM402 in the cytosol_6. MNXR148506_c6, encoded by HLX48_RS09990.
- MNXM726149 -> H2O + MNXM1104781 in the cytosol_6. MNXR151688_c6_r, encoded by HLX48_RS01130 or HLX48_RS01630 or HLX48_RS01780 or HLX48_RS04010 or HLX48_RS04220 or HLX48_RS04615 or HLX48_RS04805 or HLX48_RS08190 or HLX48_RS08755 or HLX48_RS08905 or HLX48_RS12920.
- H2O + MNXM1104543 -> 2 MNXM1 + MNXM728294 + MNXM373 in the cytosol_6. MNXR190946_c6, encoded by HLX48_RS00680.
- H2O + MNXM1103300 -> 2 MNXM1 + MNXM728294 + MNXM1108016 in the cytosol_6. MNXR190936_c6, encoded by HLX48_RS12735.
- H2O + MNXM1101474 -> 2 MNXM1 + MNXM11 + MNXM1104823 in the cytosol_6. MNXR188547_c6, encoded by HLX48_RS01130 or HLX48_RS01630 or HLX48_RS01780 or HLX48_RS04220 or HLX48_RS04615 or HLX48_RS08190 or HLX48_RS08755 or HLX48_RS08905.
- H2O + MNXM729177 -> MNXM25 + MNXM644 in the cytosol_6. MNXR104300_c6, encoded by HLX48_RS01500.
- MNXM644 -> MNXM529 in the cytosol_6. MNXR97143_c6, encoded by HLX48_RS06930.
- MNXM529 -> MNXM644 in the cytosol_6. MNXR97143_c6_r, encoded by HLX48_RS02415 and HLX48_RS05685.
- MNXM734080 -> H2O + MNXM90136 in the cytosol_6. MNXR173273_c6, encoded by HLX48_RS04320.
- H2O + MNXM452 -> MNXM1 + MNXM9 + MNXM572 in the cytosol_6. MNXR102047_c6, encoded by HLX48_RS01270.
- 2 H2O + MNXM360 -> MNXM1 + MNXM11 + MNXM729302 + MNXM234 in the cytosol_6. MNXR110979_c6, encoded by HLX48_RS02985 or HLX48_RS02975 or HLX48_RS05260 or HLX48_RS08045 or HLX48_RS08060.
- H2O + MNXM360 -> MNXM1 + MNXM9 + MNXM411 in the cytosol_6. MNXR102046_c6, encoded by HLX48_RS04795 or HLX48_RS08110 or HLX48_RS09240 or HLX48_RS09250.
- MNXM162989 -> MNXM114 in the cytosol_6. MNXR106886_c6_r, encoded by HLX48_RS03030.
- H2O + MNXM328 -> MNXM729302 + MNXM1243 in the cytosol_6. MNXR95529_c6, encoded by HLX48_RS01550.
- H2O + MNXM355 -> MNXM9 + MNXM1101283 in the cytosol_6. MNXR188509_c6, encoded by HLX48_RS12630.
- H2O + MNXM1101283 -> MNXM1 + MNXM1108051 + MNXM216 in the cytosol_6. MNXR106899_c6, encoded by HLX48_RS04365 or HLX48_RS11580 or HLX48_RS13870.
- H2O + MNXM216 -> MNXM729302 + MNXM274 in the cytosol_6. MNXR101977_c6, encoded by HLX48_RS03385 or HLX48_RS13450.
- H2O + MNXM1101283 -> MNXM1 + MNXM216 + MNXM3548 in the cytosol_6. MNXR173174_c6, encoded by HLX48_RS04080.
- H2O + MNXM344 -> MNXM1 + MNXM9 + MNXM436 in the cytosol_6. MNXR102044_c6, encoded by HLX48_RS04075 or HLX48_RS08690.
- H2O + MNXM4428 -> MNXM729302 + MNXM26 in the cytosol_6. MNXR95815_c6, no gene assigned.
- H2O + MNXM448 -> MNXM1137670 + MNXM1105858 in the cytosol_6. MNXR192042_c6, encoded by HLX48_RS00930.
- H2O + MNXM367 -> MNXM1 + MNXM90 + MNXM66 in the cytosol_6. MNXR100410_c6, encoded by HLX48_RS09980 or HLX48_RS14845.
- MNXM90 + MNXM601 -> MNXM457 + MNXM765 in the cytosol_6. MNXR136761_c6, encoded by HLX48_RS09190.
- H2O + MNXM1517 -> MNXM1 + MNXM66 + MNXM1105941 in the cytosol_6. MNXR189644_c6, encoded by HLX48_RS00210.
- H2O + MNXM2074 -> MNXM9 + MNXM222 in the cytosol_6. MNXR102543_c6, encoded by HLX48_RS06915.
- H2O + MNXM739483 -> MNXM1 + MNXM737340 + MNXM729595 in the cytosol_6. MNXR99706_c6, encoded by HLX48_RS01130 or HLX48_RS01630 or HLX48_RS01780 or HLX48_RS04010 or HLX48_RS04220 or HLX48_RS04615 or HLX48_RS04805 or HLX48_RS08190 or HLX48_RS08755 or HLX48_RS08905 or HLX48_RS12920.
- H2O + MNXM734941 -> MNXM1 + MNXM66 + MNXM218 in the cytosol_6. MNXR145115_c6, encoded by HLX48_RS12245.
- MNXM341 -> H2O + MNXM440 in the cytosol_6. MNXR139050_c6, encoded by HLX48_RS11845.
- H2O + MNXM728947 -> MNXM117 + MNXM300 in the cytosol_6. MNXR107056_c6, encoded by HLX48_RS03160.
- MNXM732477 -> H2O + MNXM727325 in the cytosol_6. MNXR147661_c6, no gene assigned.
- MNXM1836 -> H2O + MNXM727325 in the cytosol_6. MNXR147685_c6, encoded by HLX48_RS03475 or HLX48_RS09060.
- H2O + MNXM1102152 -> 2 MNXM1 + MNXM11 + MNXM1104385 in the cytosol_6. MNXR188541_c6, encoded by HLX48_RS04930.
- H2O + MNXM164994 -> MNXM26 + MNXM644 in the cytosol_6. MNXR95477_c6, encoded by HLX48_RS11000.
- H2O + MNXM4752 -> MNXM9 + MNXM694 in the cytosol_6. MNXR103265_c6, encoded by HLX48_RS08320 or HLX48_RS13880.
- H2O + MNXM3867 -> MNXM9 + MNXM526 in the cytosol_6. MNXR105353_c6, encoded by HLX48_RS01275.
- MNXM1734 -> H2O + MNXM1627 in the cytosol_6. MNXR99957_c6, encoded by HLX48_RS04265.
- 2 H2O + MNXM1746 -> MNXM729302 + MNXM383 in the cytosol_6. MNXR102070_c6, encoded by HLX48_RS01075.
- H2O + MNXM2239 -> MNXM729302 + MNXM383 in the cytosol_6. MNXR154639_c6, encoded by HLX48_RS02380 and HLX48_RS02385.
- H2O + MNXM2617 -> MNXM729302 + MNXM1312 in the cytosol_6. MNXR154640_c6, encoded by HLX48_RS01065 or HLX48_RS04215 or HLX48_RS04610 or HLX48_RS05220.
- MNXM1093051 -> H2O + MNXM1 + MNXM1105060 in the cytosol_6. MNXR153703_c6, encoded by HLX48_RS10105.
- H2O + MNXM1104129 -> MNXM1105934 + MNXM732114 in the cytosol_6. MNXR148201_c6, encoded by HLX48_RS00935 or HLX48_RS05240 or HLX48_RS05680 or HLX48_RS08870 or HLX48_RS11690 or HLX48_RS12455.
- H2O + MNXM1104521 -> MNXM1105934 + MNXM729462 in the cytosol_6. MNXR148588_c6, encoded by HLX48_RS02415 and HLX48_RS05685.
- 2 H2O + MNXM4430 -> MNXM729302 + MNXM728199 in the cytosol_6. MNXR109509_c6, encoded by HLX48_RS04365.
- MNXM1107905 -> MNXM13 + MNXM1106156 in the cytosol_6. MNXR191991_c6, encoded by HLX48_RS04100.
- H2O + MNXM3208 -> MNXM729302 + MNXM728199 in the cytosol_6. MNXR95816_c6, encoded by HLX48_RS04940.
- H2O + MNXM1545 -> MNXM729302 + MNXM1122 in the cytosol_6. MNXR109682_c6, encoded by HLX48_RS04460.
- H2O + MNXM1092627 -> MNXM729302 + MNXM217 in the cytosol_6. MNXR109702_c6, encoded by HLX48_RS12400.
- 2 H2O + MNXM3919 -> MNXM729302 + MNXM217 in the cytosol_6. MNXR109703_c6, encoded by HLX48_RS04890.
- H2O + MNXM1101175 -> MNXM2023 in the cytosol_6. MNXR110696_c6, encoded by HLX48_RS00015 or HLX48_RS02945.
- H2O + MNXM1104465 -> 2 MNXM1 + MNXM727276 + MNXM738432 in the cytosol_6. MNXR125932_c6, encoded by HLX48_RS04070.
- H2O + MNXM737914 -> MNXM1 + MNXM9 + MNXM730849 in the cytosol_6. MNXR149859_c6, encoded by HLX48_RS04070.
- H2O + MNXM1104527 -> MNXM1137670 + MNXM1106000 in the cytosol_6. MNXR183534_c6, encoded by HLX48_RS01095.
- H2O + MNXM1106000 -> 2 MNXM1137670 in the cytosol_6. MNXR184967_c6, encoded by HLX48_RS08650 or HLX48_RS13550.
- MNXM1106000 -> MNXM1106022 in the cytosol_6. MNXR145720_c6, encoded by HLX48_RS04455.
- MNXM1106022 -> MNXM1106000 in the cytosol_6. MNXR145720_c6_r, encoded by (HLX48_RS02455 or HLX48_RS07420) and HLX48_RS07425.
- H2O + MNXM1106000 -> 2 MNXM1105027 in the cytosol_6. MNXR192194_c6, encoded by HLX48_RS08300.
- MNXM1106022 -> MNXM1106002 in the cytosol_6. MNXR145722_c6_r, encoded by HLX48_RS10810.
- H2O + MNXM1106002 -> 2 MNXM1105027 in the cytosol_6. MNXR192195_c6, encoded by HLX48_RS01130 or HLX48_RS01780 or HLX48_RS04010 or HLX48_RS04220 or HLX48_RS04615 or HLX48_RS04805 or HLX48_RS08190 or HLX48_RS08755 or HLX48_RS08905 or HLX48_RS12920.
- MNXM1106002 -> MNXM1106022 in the cytosol_6. MNXR145722_c6, encoded by HLX48_RS04365 or HLX48_RS11580 or HLX48_RS13870.
- H2O + MNXM7311 -> 2 MNXM95327 in the cytosol_6. MNXR106363_c6, encoded by HLX48_RS02645.
- H2O + MNXM731274 -> MNXM729302 + MNXM739620 in the cytosol_6. MNXR148454_c6, encoded by HLX48_RS01155 or HLX48_RS02180.
- H2O + MNXM734337 -> MNXM741173 + MNXM726751 in the cytosol_6. MNXR135277_c6, encoded by HLX48_RS09995 or HLX48_RS13170.
- H2O + MNXM97270 -> MNXM490899 + MNXM728358 in the cytosol_6. MNXR148549_c6, encoded by HLX48_RS14765.
- H2O + MNXM727115 -> MNXM1105934 + MNXM737637 in the cytosol_6. MNXR148823_c6, encoded by HLX48_RS09260 and HLX48_RS09265.
- H2O + MNXM741695 -> MNXM1 + MNXM737787 + MNXM66 in the cytosol_6. MNXR145118_c6, encoded by HLX48_RS13270.
- H2O + MNXM1106891 -> MNXM1 + MNXM66 + MNXM89612 in the cytosol_6. MNXR100413_c6, encoded by HLX48_RS00935 or HLX48_RS05240 or HLX48_RS05680 or HLX48_RS08870 or HLX48_RS11690 or HLX48_RS12455.
- MNXM56353 -> MNXM1 + MNXM1104633 in the cytosol_6. MNXR135836_c6, encoded by HLX48_RS14025.
- H2O + MNXM5970 -> MNXM1104679 + MNXM88342 in the cytosol_6. MNXR189594_c6, encoded by HLX48_RS04040.
- H2O + MNXM1102152 -> MNXM1 + MNXM9 + MNXM4133 in the cytosol_6. MNXR188535_c6, encoded by HLX48_RS13985.
- MNXM83848 -> MNXM1 + MNXM1104173 in the cytosol_6. MNXR135998_c6, encoded by HLX48_RS02625.
- H2O + MNXM162484 -> MNXM1 + MNXM740696 + MNXM236 in the cytosol_6. MNXR136038_c6, encoded by HLX48_RS07185 or HLX48_RS10590.
- H2O + MNXM1103962 -> 2 MNXM1 + MNXM727276 + MNXM2976 in the cytosol_6. MNXR188754_c6, encoded by HLX48_RS04810.
- H2O + MNXM735506 -> 2 MNXM1 + MNXM727276 + MNXM1108069 in the cytosol_6. MNXR153474_c6, encoded by HLX48_RS02490.
- H2O + MNXM741812 -> 2 MNXM1 + MNXM727276 + MNXM1108303 in the cytosol_6. MNXR153479_c6, encoded by HLX48_RS07420 and HLX48_RS07425.
- H2O + MNXM1105681 -> 2 MNXM1 + MNXM727276 + MNXM727959 in the cytosol_6. MNXR191312_c6, no gene assigned.
- H2O + MNXM1104071 -> 2 MNXM1 + MNXM727276 + MNXM3995 in the cytosol_6. MNXR190990_c6, encoded by HLX48_RS00695 or HLX48_RS12495.
- H2O + MNXM1104037 -> 2 MNXM1 + MNXM727276 + MNXM5607 in the cytosol_6. MNXR189199_c6, no gene assigned.
- H2O + MNXM1104493 -> 2 MNXM1 + MNXM727276 + MNXM1107770 in the cytosol_6. MNXR146771_c6, encoded by HLX48_RS02225 or HLX48_RS08215.
- H2O + MNXM6129 -> MNXM1 + MNXM11 + MNXM3196 in the cytosol_6. MNXR111800_c6, encoded by HLX48_RS04810.
- H2O + MNXM8368 -> MNXM13 + MNXM12601 + MNXM6115 in the cytosol_6. MNXR111784_c6, encoded by HLX48_RS12490.
- H2O + MNXM40494 -> MNXM1105732 + MNXM1108206 in the cytosol_6. MNXR123344_c6, encoded by HLX48_RS05685 and HLX48_RS08515.
- H2O + MNXM55287 -> MNXM29 + MNXM738804 in the cytosol_6. MNXR123343_c6, encoded by HLX48_RS05685 and HLX48_RS08515.
- H2O + MNXM731366 -> MNXM29 + MNXM1108206 in the cytosol_6. MNXR140947_c6, encoded by HLX48_RS05685 and HLX48_RS08515.
- H2O + MNXM40495 -> MNXM37 + MNXM1105732 in the cytosol_6. MNXR123345_c6, encoded by HLX48_RS05685 and HLX48_RS08515.
- H2O + MNXM15783 -> MNXM29 + MNXM1105732 in the cytosol_6. MNXR123346_c6, encoded by HLX48_RS05685 and HLX48_RS08515.
- H2O + MNXM40496 -> MNXM1105732 + MNXM1107769 in the cytosol_6. MNXR123347_c6, encoded by HLX48_RS00210.